# Phospholipid Biosynthesis CL(12:0/14:1(11Z)/18:1(11Z)/28:1(11Z)) (PW757998)

Organism: Escherichia coli
Category: Metabolic

## Summary
Phospholipids are membrane components in E. coli. The major phospholipids of E. coli are phosphatidylethanolamine, phosphatidylglycerol and cardiolipin. All phospholipids contain sn-glycerol-3-phosphate esterified with fatty acids at the sn-1 and sn-2 positions. The reaction starts from a glycerone phosphate (dihydroxyacetone phosphate) produced in glycolysis. The glycerone phosphate is transformed to a sn-glycerol 3-phosphate (glycerol 3 phosphate) by NADPH driven glycerol-3-phosphate dehydrogenase. Sn-glycerol 3-phosphate is transformed to a 1-acyl-sn-glycerol 3-phosphate(1-oleyl-2-lyso-phosphatidate , 1-palmitoylglycerol 3-phosphate , 1-stearoyl-sn-glycerol 3-phosphate). This can be achieve by a sn-glycerol-3-phosphate 1-0-acyltransferase that interacts either with a long-chain acyl-CoA or with an acyl-[acp]. The 1-acyl-sn-glycerol 3-phosphate is transformed into a 1,2-diacyl-sn-glycerol 3-phosphate through a 1-acylglycerol-3-phosphate O-acyltransferase. This compound is then converted into a CPD-diacylglycerol through a CTP (phosphatidate cytididyltransferase. CPD-diacylglycerol can be transformed either to a L-1-phosphatidylserine or a L-1-phosphatidylglycerol-phosphate through a phosphatidylserine synthase or a phosphatidylglycerophosphate synthase respectively. The L-1-phosphatidylserine transforms into L-1-phosphatidylethanolamine through a phosphatidylserine decarboxylase, o the other hand L-1-phosphatidylglycerol-phosphate gets transformed into a L-1-phosphatidyl-glycerol through a phosphatidylglycerophosphatase. These 2 products combines produce a cardiolipin and a ethanolamine. The L-1 phosphatidyl-glycerol can also interact with cardiolipin synthase resulting in a glycerol and a cardiolipin.

## References
PMID 26443744